molybdenum cofactor biosynthesis in an organism or community that the file does not name
Subsystem of bin30.mdl (vicru93/Community-scale-metabolic-modelling-in-AD), a genome-scale metabolic model of an organism or community that the file does not name. It holds 4 reactions and 8 genes.
The model file names no subsystems; reactions are grouped by the subsystem or pathway that their identifiers have in BiGG, VMH, KEGG or MetaCyc, so a group may be only a fragment of its pathway.

1. ATP phosphohydrolase (molybdate-importing) (rxn05619_c0), EC 3.6.3.29
   H2O [cytosol] + ATP [cytosol] + Molybdate [extracellular space] → ADP [cytosol] + Phosphate [cytosol] + H+ [cytosol] + Molybdate [cytosol]
   Genes: bin30.fa_assembly.RAST.CDS.1738_mRNA and bin30.fa_assembly.RAST.CDS.1738

2. adenylyl-molybdopterin:molybdate molybdate transferase (AMP-forming) (rxn16583_c0), EC 2.10.1.1
   H+ + Molybdate + 5'-O-{[({[(5aR,8R,9aR)-2-amino-4-oxo-6-sulfanyl-7-sulfido-3,5,5a,8,9a,10-hexahydro-4H-pyrano[3,2-g]pteridin-8-yl]methoxy}phosphinato)oxy]phosphinato}adenosine → H2O + AMP + Mo-molybdopterin  (cytosol)
   Genes: bin30.fa_assembly.RAST.CDS.1599 and bin30.fa_assembly.RAST.CDS.1599_mRNA
   Rhea 35048, 35050; KEGG R09735; MetaNetX MNXR139727

3. [c0] (rxn45996_c0), EC 4.6.1.17
   H2O + (8S)-3',8-cyclo-7,8-dihydroguanosine 5'-triphosphate ⇌ PPi + 8-amino-2,12,12-trihydroxy-4,4a,5a,6,9,10,11,11a,12,12a-decahydro-[1,3,2]dioxaphosphinino[4',5':5,6]pyrano[3,2-g]pteridine 2-oxide  (cytosol)
   Genes: bin30.fa_assembly.RAST.CDS.2076 and bin30.fa_assembly.RAST.CDS.2076_mRNA
   Rhea 49581; MetaNetX MNXR121181

4. ATP:molybdopterin adenylyltransferase (rxn16574_c0), EC 2.7.7.75
   ATP + Molybdopterin ⇌ PPi + 5'-O-{[({[(5aR,8R,9aR)-2-amino-4-oxo-6-sulfanyl-7-sulfido-3,5,5a,8,9a,10-hexahydro-4H-pyrano[3,2-g]pteridin-8-yl]methoxy}phosphinato)oxy]phosphinato}adenosine  (cytosol)
   Genes: bin30.fa_assembly.RAST.CDS.129 and bin30.fa_assembly.RAST.CDS.129_mRNA
   Rhea 31332; KEGG R09726; MetaNetX MNXR101730